A KEGG organism pathway
Organism: Pelodictyon phaeoclathratiforme (Prokaryotes > Bacteria > Chlorobiota > Pelodictyon)
Derived from the reference map by orthology, which does not show that the pathway is active here.

## Reaction sequence 1 (genes listed for only part of it)
1) Acetyl-CoA <=> Pyruvate. 2 Reduced ferredoxin + Acetyl-CoA + CO2 + 2 H+ <=> 2 Oxidized ferredoxin + Pyruvate + CoA (R01196, EC 1.2.7.1, 1.2.7.11). Catalysed by 2-oxoglutarate/2-oxoacid ferredoxin oxidoreductase subunit alpha: Ppha_2670; 2-oxoglutarate/2-oxoacid ferredoxin oxidoreductase subunit beta: Ppha_2671; pyruvate-ferredoxin/flavodoxin oxidoreductase: Ppha_0695. Alternatively: Pyruvate + CoA + Oxidized flavodoxin <=> Acetyl-CoA + CO2 + Reduced flavodoxin (R10866, EC 1.2.8.1). Catalysed by pyruvate-ferredoxin/flavodoxin oxidoreductase: Ppha_0695.
2) Pyruvate <=> Phosphoenolpyruvate. ATP + Pyruvate + Orthophosphate <=> AMP + Phosphoenolpyruvate + Diphosphate (R00206, EC 2.7.9.1). Catalysed by pyruvate, orthophosphate dikinase: Ppha_0629.
3) Phosphoenolpyruvate <=> Oxaloacetate. Orthophosphate + Oxaloacetate <=> H2O + Phosphoenolpyruvate + CO2 (R00345, EC 4.1.1.31). Catalysed by phosphoenolpyruvate carboxylase: Ppha_0683.
Alternative to steps 2-3: Pyruvate <=> Oxaloacetate. ATP + Pyruvate + HCO3- <=> ADP + Orthophosphate + Oxaloacetate (R00344, EC 6.4.1.1). Catalysed by pyruvate carboxylase subunit B: Ppha_1568.
4) Oxaloacetate <=> (S)-Malate. (S)-Malate + NAD+ <=> Oxaloacetate + NADH + H+ (R00342, EC 1.1.1.37). Catalysed by malate dehydrogenase: Ppha_1029.
5) (S)-Malate <=> Fumarate. (S)-Malate <=> Fumarate + H2O (R01082, EC 4.2.1.2). Catalysed by fumarate hydratase, class I: Ppha_1569.
6) Fumarate <=> Succinate. Quinone + Succinate <=> Hydroquinone + Fumarate (R02164, EC 1.3.5.1). Catalysed by succinate dehydrogenase flavoprotein subunit: Ppha_2717, Ppha_2852; succinate dehydrogenase iron-sulfur subunit: Ppha_2716, Ppha_2851; succinate dehydrogenase cytochrome b subunit: Ppha_2715, Ppha_2853.
7) Succinate <=> Succinyl-CoA. ATP + Succinate + CoA <=> ADP + Orthophosphate + Succinyl-CoA (R00405, EC 6.2.1.5). Catalysed by succinyl-CoA synthetase alpha subunit: Ppha_0435; succinyl-CoA synthetase beta subunit: Ppha_0776.
8) Succinyl-CoA <=> 2-Oxoglutarate. 2 Reduced ferredoxin + Succinyl-CoA + CO2 + 2 H+ <=> 2 Oxidized ferredoxin + 2-Oxoglutarate + CoA (R01197, EC 1.2.7.11, 1.2.7.3). Catalysed by 2-oxoglutarate/2-oxoacid ferredoxin oxidoreductase subunit alpha: Ppha_2670; 2-oxoglutarate/2-oxoacid ferredoxin oxidoreductase subunit beta: Ppha_2671.
9) 2-Oxoglutarate <=> Isocitrate. Isocitrate + NADP+ <=> 2-Oxoglutarate + CO2 + NADPH + H+ (R00267, EC 1.1.1.42). Catalysed by isocitrate dehydrogenase: Ppha_2213.
10) Isocitrate <=> cis-Aconitate. Isocitrate <=> cis-Aconitate + H2O (R01900, EC 4.2.1.3). Catalysed by aconitate hydratase 2 / 2-methylisocitrate dehydratase: Ppha_0851.
11) cis-Aconitate <=> Citrate. Citrate <=> cis-Aconitate + H2O (R01325, EC 4.2.1.3). Catalysed by aconitate hydratase 2 / 2-methylisocitrate dehydratase: Ppha_0851.
12) Citrate <=> (3S)-Citryl-CoA. Reaction R01322. No gene is listed for this step.
13) (3S)-Citryl-CoA <=> Oxaloacetate + Acetyl-CoA. Reaction R00354. No gene is listed for this step.
Alternative to steps 12-13: Citrate <=> Acetyl-CoA. ATP + Citrate + CoA <=> ADP + Orthophosphate + Acetyl-CoA + Oxaloacetate (R00352, EC 2.3.3.8). Catalysed by ATP-citrate lyase alpha-subunit: Ppha_1393; ATP-citrate lyase beta-subunit: Ppha_1392.

## Reaction sequence 2
1) beta-D-Glucose 6-phosphate <=> D-Glucono-1,5-lactone 6-phosphate. beta-D-Glucose 6-phosphate + NADP+ <=> D-Glucono-1,5-lactone 6-phosphate + NADPH + H+ (R02736, EC 1.1.1.363, 1.1.1.49). Catalysed by glucose-6-phosphate 1-dehydrogenase: Ppha_2483. Alternatively: beta-D-Glucose 6-phosphate + NAD+ <=> D-Glucono-1,5-lactone 6-phosphate + NADH + H+ (R10907, EC 1.1.1.363). Catalysed by glucose-6-phosphate 1-dehydrogenase: Ppha_2483.
2) D-Glucono-1,5-lactone 6-phosphate <=> 6-Phospho-D-gluconate. D-Glucono-1,5-lactone 6-phosphate + H2O <=> 6-Phospho-D-gluconate (R02035, EC 3.1.1.31). Catalysed by 6-phosphogluconolactonase: Ppha_2482.
3) 6-Phospho-D-gluconate <=> D-Ribulose 5-phosphate. 6-Phospho-D-gluconate + NADP+ <=> D-Ribulose 5-phosphate + CO2 + NADPH + H+ (R01528, EC 1.1.1.44). Catalysed by 6-phosphogluconate dehydrogenase: Ppha_2484. Alternatively: 6-Phospho-D-gluconate + NAD+ <=> D-Ribulose 5-phosphate + CO2 + NADH + H+ (R10221, EC 1.1.1.343). Catalysed by 6-phosphogluconate dehydrogenase: Ppha_2484.
4) D-Ribulose 5-phosphate <=> D-Xylulose 5-phosphate (R01529, EC 5.1.3.1). Catalysed by ribulose-phosphate 3-epimerase: Ppha_0651.
5) From the product of step 3: D-Ribulose 5-phosphate <=> D-Ribose 5-phosphate. D-Ribose 5-phosphate <=> D-Ribulose 5-phosphate (R01056, EC 5.3.1.6). Catalysed by ribose 5-phosphate isomerase B: Ppha_1359.
6) D-Ribose 5-phosphate + D-Xylulose 5-phosphate <=> Sedoheptulose 7-phosphate + D-Glyceraldehyde 3-phosphate. Sedoheptulose 7-phosphate + D-Glyceraldehyde 3-phosphate <=> D-Ribose 5-phosphate + D-Xylulose 5-phosphate (R01641, EC 2.2.1.1). Catalysed by transketolase: Ppha_1173, Ppha_1190.
7) Sedoheptulose 7-phosphate + D-Glyceraldehyde 3-phosphate <=> D-Erythrose 4-phosphate + D-Fructose 6-phosphate (R08575, EC 2.2.1.2). Catalysed by transaldolase: Ppha_2875.
8) D-Erythrose 4-phosphate + D-Xylulose 5-phosphate <=> D-Fructose 6-phosphate + D-Glyceraldehyde 3-phosphate. D-Fructose 6-phosphate + D-Glyceraldehyde 3-phosphate <=> D-Erythrose 4-phosphate + D-Xylulose 5-phosphate (R01067, EC 2.2.1.1). Catalysed by transketolase: Ppha_1173, Ppha_1190.
9) D-Fructose 6-phosphate <=> alpha-D-Glucose 6-phosphate. alpha-D-Glucose 6-phosphate <=> D-Fructose 6-phosphate (R13199, EC 5.3.1.9). Catalysed by glucose-6-phosphate isomerase: Ppha_1515.
10) alpha-D-Glucose 6-phosphate <=> beta-D-Glucose 6-phosphate (R02739, EC 5.3.1.9). Catalysed by glucose-6-phosphate isomerase: Ppha_1515.

## Reaction sequence 3 (genes listed for only part of it)
1) CO2 + D-Ribulose 1,5-bisphosphate <=> 3-Phospho-D-glycerate. D-Ribulose 1,5-bisphosphate + CO2 + H2O <=> 2 3-Phospho-D-glycerate (R00024, EC 4.1.1.39). Catalysed by ribulose-bisphosphate carboxylase large chain: Ppha_2334.
2) 3-Phospho-D-glycerate <=> 3-Phospho-D-glyceroyl phosphate. ATP + 3-Phospho-D-glycerate <=> ADP + 3-Phospho-D-glyceroyl phosphate (R01512, EC 2.7.2.3). Catalysed by phosphoglycerate kinase: Ppha_2906.
3) 3-Phospho-D-glyceroyl phosphate <=> D-Glyceraldehyde 3-phosphate. D-Glyceraldehyde 3-phosphate + Orthophosphate + NAD+ <=> 3-Phospho-D-glyceroyl phosphate + NADH + H+ (R01061, EC 1.2.1.12). Catalysed by glyceraldehyde 3-phosphate dehydrogenase (phosphorylating): Ppha_1091.
4) D-Glyceraldehyde 3-phosphate <=> Glycerone phosphate (R01015, EC 5.3.1.1). Catalysed by triosephosphate isomerase (TIM): Ppha_1779.
5) D-Glyceraldehyde 3-phosphate + Glycerone phosphate <=> D-Fructose 1,6-bisphosphate. D-Fructose 1,6-bisphosphate <=> Glycerone phosphate + D-Glyceraldehyde 3-phosphate (R01068, EC 4.1.2.13). Catalysed by fructose-bisphosphate aldolase, class II: Ppha_1362.
6) D-Fructose 1,6-bisphosphate <=> D-Fructose 6-phosphate. D-Fructose 1,6-bisphosphate + H2O <=> D-Fructose 6-phosphate + Orthophosphate (R00762, EC 3.1.3.11). Catalysed by fructose-1,6-bisphosphatase I: Ppha_2207.
7) D-Fructose 6-phosphate + D-Glyceraldehyde 3-phosphate <=> D-Erythrose 4-phosphate + D-Xylulose 5-phosphate. Reaction R01067 (Ppha_1173, Ppha_1190), as in step 8 of reaction sequence 2.
8) D-Erythrose 4-phosphate + Glycerone phosphate <=> Sedoheptulose 1,7-bisphosphate. Sedoheptulose 1,7-bisphosphate <=> Glycerone phosphate + D-Erythrose 4-phosphate (R01829, EC 4.1.2.13). Catalysed by fructose-bisphosphate aldolase, class II: Ppha_1362.
9) From the product of step 7: D-Erythrose 4-phosphate + D-Fructose 6-phosphate <=> Sedoheptulose 7-phosphate + D-Glyceraldehyde 3-phosphate. Reaction R08575 (Ppha_2875), as in step 7 of reaction sequence 2.
10) From the product of step 8: Sedoheptulose 1,7-bisphosphate <=> Sedoheptulose 7-phosphate. Reaction R01845. No gene is listed for this step.
11) Sedoheptulose 7-phosphate + D-Glyceraldehyde 3-phosphate <=> D-Ribose 5-phosphate + D-Xylulose 5-phosphate. Reaction R01641 (Ppha_1173, Ppha_1190), as in step 6 of reaction sequence 2.
12) D-Ribose 5-phosphate <=> D-Ribulose 5-phosphate. Reaction R01056 (Ppha_1359), as in step 5 of reaction sequence 2.
13) From the product of step 11: D-Xylulose 5-phosphate <=> D-Ribulose 5-phosphate. Reaction R01529 (Ppha_0651), as in step 4 of reaction sequence 2.
14) D-Ribulose 5-phosphate <=> D-Ribulose 1,5-bisphosphate. Reaction R01523. No gene is listed for this step.

## Reaction sequence 4
1) Sulfate <=> Adenylyl sulfate. ATP + Sulfate <=> Diphosphate + Adenylyl sulfate (R00529, EC 2.7.7.4). Catalysed by sulfate adenylyltransferase: Ppha_0041.
2) Adenylyl sulfate <=> Sulfite. AMP + Sulfite + FAD <=> Adenylyl sulfate + FADH2 (R08553, EC 1.8.99.2). Catalysed by adenylylsulfate reductase, subunit A: Ppha_0039; adenylylsulfate reductase, subunit B: Ppha_0040.
3) Sulfite <=> Protein-trisulfide. Protein-trisulfide + NAD+ + 3 H2O <=> Protein dithiol + Sulfite + NADH + H+ (R00861, EC 1.8.1.22). Catalysed by dissimilatory sulfite reductase alpha subunit: Ppha_2321; dissimilatory sulfite reductase beta subunit: Ppha_2320; dissimilatory sulfite reductase flavoprotein subunit: Ppha_2319.
4) Protein-trisulfide <=> Hydrogen sulfide. Hydrogen sulfide + Protein dithiol + 2 p-Benzoquinone <=> Protein-trisulfide + 2 Hydroquinone (R13227, EC 1.8.5.10). Catalysed by [DsrC]-trisulfide reductase subunit M: Ppha_2313; [DsrC]-trisulfide reductase subunit K: Ppha_2312; [DsrC]-trisulfide reductase subunit O: Ppha_2310.

## Further reactions
Acetyl-CoA <=> Malonyl-CoA. ATP + Acetyl-CoA + HCO3- <=> ADP + Orthophosphate + Malonyl-CoA (R00742, EC 6.4.1.2). Catalysed by acetyl-CoA carboxylase, biotin carboxylase subunit: Ppha_2677; acetyl-CoA carboxylase carboxyl transferase subunit alpha: Ppha_1169, Ppha_2672; acetyl-CoA carboxylase carboxyl transferase subunit beta: Ppha_2384; acetyl-CoA carboxylase biotin carboxyl carrier protein: Ppha_2676.
(S)-Methylmalonyl-CoA <=> (R)-Methylmalonyl-CoA. (R)-Methylmalonyl-CoA <=> (S)-Methylmalonyl-CoA (R02765, EC 5.1.99.1). Catalysed by methylmalonyl-CoA/ethylmalonyl-CoA epimerase: Ppha_1170.
(R)-Methylmalonyl-CoA <=> Succinyl-CoA (R00833, EC 5.4.99.2). Catalysed by methylmalonyl-CoA mutase: Ppha_1167, Ppha_1168.
(2S)-Ethylmalonyl-CoA <=> (2R)-Ethylmalonyl-CoA (R09979, EC 5.1.99.1). Catalysed by methylmalonyl-CoA/ethylmalonyl-CoA epimerase: Ppha_1170.
Oxaloacetate + Acetyl-CoA <=> Citrate. Citrate + CoA <=> Acetyl-CoA + H2O + Oxaloacetate (R00351, EC 2.3.3.1). Catalysed by citrate synthase: Ppha_2417.
Isocitrate <=> Oxalosuccinate. Isocitrate + NADP+ <=> Oxalosuccinate + NADPH + H+ (R01899, EC 1.1.1.42). Catalysed by isocitrate dehydrogenase: Ppha_2213.
Oxalosuccinate <=> 2-Oxoglutarate. Oxalosuccinate <=> 2-Oxoglutarate + CO2 (R00268, EC 1.1.1.42). Catalysed by isocitrate dehydrogenase: Ppha_2213.
2-Oxoglutarate <=> L-Glutamate. L-Glutamate + NADP+ + H2O <=> 2-Oxoglutarate + Ammonia + NADPH + H+ (R00248, EC 1.4.1.13). Catalysed by glutamate synthase (NADPH) large chain: Ppha_0781; glutamate synthase (NADPH) small chain: Ppha_0493, Ppha_0782.
5-Oxopentanoate <=> Glutarate. 5-Oxopentanoate + NAD+ + H2O <=> Glutarate + NADH + H+ (R02401, EC 1.2.1.20). Catalysed by succinate-semialdehyde dehydrogenase / glutarate-semialdehyde dehydrogenase: Ppha_2399.
Glycine <=> L-Serine. 5,10-Methylenetetrahydrofolate + Glycine + H2O <=> Tetrahydrofolate + L-Serine (R00945, EC 2.1.2.1). Catalysed by glycine hydroxymethyltransferase: Ppha_0727.
2-Phospho-D-glycerate <=> Phosphoenolpyruvate. 2-Phospho-D-glycerate <=> Phosphoenolpyruvate + H2O (R00658, EC 4.2.1.11). Catalysed by enolase 1/2/3: Ppha_2689.
Phenylacetic acid <=> Phenylacetyl-CoA. ATP + Phenylacetic acid + CoA <=> AMP + Diphosphate + Phenylacetyl-CoA (R02539, EC 6.2.1.30). Catalysed by phenylacetate-CoA ligase: Ppha_0073.
Coenzyme M 7-mercaptoheptanoylthreonine-phosphate heterodisulfide <=> Coenzyme B + Coenzyme M. Coenzyme B + Coenzyme M + 2 Oxidized ferredoxin <=> Coenzyme M 7-mercaptoheptanoylthreonine-phosphate heterodisulfide + 2 Reduced ferredoxin + 2 H+ (R11931, EC 1.8.7.3). Catalysed by heterodisulfide reductase subunit A2: Ppha_1306; heterodisulfide reductase subunit B2: Ppha_1307.
Coenzyme M 7-mercaptoheptanoylthreonine-phosphate heterodisulfide <=> Coenzyme B + Coenzyme M. Coenzyme B + Coenzyme M + 2 Coenzyme F420 + 2 Reduced ferredoxin + 2 H+ <=> Coenzyme M 7-mercaptoheptanoylthreonine-phosphate heterodisulfide + 2 Reduced coenzyme F420 + 2 Oxidized ferredoxin (R11928, EC 1.8.98.4). Catalysed by heterodisulfide reductase subunit A2: Ppha_1306; heterodisulfide reductase subunit B2: Ppha_1307.
Coenzyme M 7-mercaptoheptanoylthreonine-phosphate heterodisulfide <=> Coenzyme B + Coenzyme M. Coenzyme B + Coenzyme M + 2 Reduced ferredoxin + 2 H+ <=> Coenzyme M 7-mercaptoheptanoylthreonine-phosphate heterodisulfide + 2 Oxidized ferredoxin + 2 Hydrogen (R11943, EC 1.8.98.5). Catalysed by heterodisulfide reductase subunit A2: Ppha_1306; heterodisulfide reductase subunit B2: Ppha_1307; F420-non-reducing hydrogenase iron-sulfur subunit: Ppha_1305.
Coenzyme M 7-mercaptoheptanoylthreonine-phosphate heterodisulfide <=> Coenzyme B + Coenzyme M. Coenzyme B + Coenzyme M + 2 Reduced ferredoxin + 2 CO2 + 2 H+ <=> Coenzyme M 7-mercaptoheptanoylthreonine-phosphate heterodisulfide + 2 Oxidized ferredoxin + 2 Formate (R11944, EC 1.8.98.6). Catalysed by heterodisulfide reductase subunit A2: Ppha_1306; heterodisulfide reductase subunit B2: Ppha_1307; F420-non-reducing hydrogenase iron-sulfur subunit: Ppha_1305.
Acetate <=> Acetyl phosphate. ATP + Acetate <=> ADP + Acetyl phosphate (R00315, EC 2.7.2.1). Catalysed by acetate kinase: Ppha_1915.
Acetate <=> Acetyl-CoA. ATP + Acetate + CoA <=> AMP + Diphosphate + Acetyl-CoA (R00235, EC 6.2.1.1). Catalysed by acetyl-CoA synthetase: Ppha_0664.
10-Formyltetrahydrofolate <=> 5,10-Methenyltetrahydrofolate. 5,10-Methenyltetrahydrofolate + H2O <=> 10-Formyltetrahydrofolate + H+ (R01655, EC 3.5.4.9). Catalysed by methylenetetrahydrofolate dehydrogenase (NADP+) / methenyltetrahydrofolate cyclohydrolase: Ppha_1205.
5,10-Methenyltetrahydrofolate <=> 5,10-Methylenetetrahydrofolate. 5,10-Methylenetetrahydrofolate + NADP+ <=> 5,10-Methenyltetrahydrofolate + NADPH (R01220, EC 1.5.1.5). Catalysed by methylenetetrahydrofolate dehydrogenase (NADP+) / methenyltetrahydrofolate cyclohydrolase: Ppha_1205.
5,10-Methylenetetrahydrofolate <=> 5-Methyltetrahydrofolate. 5-Methyltetrahydrofolate + NAD+ <=> 5,10-Methylenetetrahydrofolate + NADH + H+ (R07168, EC 1.5.1.54). Catalysed by methylenetetrahydrofolate reductase (NADH): Ppha_1647.
(2R)-3-Sulfolactate <=> 3-Sulfopyruvate. (2R)-3-Sulfolactate + NAD+ <=> 3-Sulfopyruvate + NADH + H+ (R07136, EC 1.1.1.37). Catalysed by malate dehydrogenase: Ppha_1029.
L-Aspartate <=> 4-Phospho-L-aspartate. ATP + L-Aspartate <=> ADP + 4-Phospho-L-aspartate (R00480, EC 2.7.2.4). Catalysed by aspartate kinase: Ppha_2818; bifunctional aspartokinase / homoserine dehydrogenase 1: Ppha_2703.
4-Phospho-L-aspartate <=> L-Aspartate 4-semialdehyde. L-Aspartate 4-semialdehyde + Orthophosphate + NADP+ <=> 4-Phospho-L-aspartate + NADPH + H+ (R02291, EC 1.2.1.11). Catalysed by aspartate-semialdehyde dehydrogenase: Ppha_2559.
D-Fructose 6-phosphate <=> D-Fructose 1,6-bisphosphate. ATP + D-Fructose 6-phosphate <=> ADP + D-Fructose 1,6-bisphosphate (R00756, EC 2.7.1.11). Catalysed by 6-phosphofructokinase 1: Ppha_0717, Ppha_1461.
Thiosulfate <=> Tetrathionate. 2 Thiosulfate + Decylubiquinone <=> Tetrathionate + Decylubiquinol (R07177, EC 1.8.5.2). Catalysed by thiosulfate dehydrogenase (quinone) large subunit: Ppha_1211.
Thiosulfate <=> Sulfate. Thiosulfate + 5 H2O + 8 Ferricytochrome c <=> 2 Sulfate + 8 Ferrocytochrome c + 10 H+ (R10151). Catalysed by L-cysteine S-thiosulfotransferase: Ppha_0814; L-cysteine S-thiosulfotransferase: Ppha_0811; S-sulfosulfanyl-L-cysteine sulfohydrolase: Ppha_0816; sulfur-oxidizing protein SoxY: Ppha_0009, Ppha_0812; sulfur-oxidizing protein SoxZ: Ppha_0010, Ppha_0813.
Hydrogen sulfide <=> Sulfur. Hydrogen sulfide + 2 Ferricytochrome c <=> Sulfur + 2 Ferrocytochrome c + 2 H+ (R09499, EC 1.8.2.3). Catalysed by sulfide dehydrogenase [flavocytochrome c] flavoprotein chain: Ppha_0012, Ppha_0810; cytochrome subunit of sulfide dehydrogenase: Ppha_0011.
(Z)-But-2-ene-1,2,3-tricarboxylate <=> (2S,3R)-3-Hydroxybutane-1,2,3-tricarboxylate. (2S,3R)-3-Hydroxybutane-1,2,3-tricarboxylate <=> (Z)-But-2-ene-1,2,3-tricarboxylate + H2O (R04425, EC 4.2.1.99). Catalysed by aconitate hydratase 2 / 2-methylisocitrate dehydratase: Ppha_0851.
Acetaldehyde <=> Acetate. Acetaldehyde + NAD+ + H2O <=> Acetate + NADH + H+ (R00710, EC 1.2.1.3). Catalysed by aldehyde dehydrogenase (NAD+): Ppha_2489.
Acetylene <=> Ethylene. Acetylene + Reduced ferredoxin + 2 H+ + ATP + H2O <=> Ethylene + Oxidized ferredoxin + ADP + Orthophosphate (R05496, EC 1.18.6.1). Catalysed by nitrogenase molybdenum-iron protein alpha chain: Ppha_1952; nitrogenase iron protein NifH: Ppha_1949; nitrogenase molybdenum-iron protein beta chain: Ppha_1953.
Succinate <=> Succinyl-CoA. Succinyl-CoA + Acetate <=> Acetyl-CoA + Succinate (R10343, EC 2.8.3.18). Catalysed by succinyl-CoA:acetate CoA-transferase: Ppha_2304.
Pyruvate <=> Acetyl-CoA. Pyruvate + CoA + NAD+ <=> Acetyl-CoA + CO2 + NADH + H+ (R00209, EC 1.2.1.104). Catalysed by dihydrolipoyl dehydrogenase: Ppha_1797, Ppha_2012.
Succinate semialdehyde <=> Succinate. Succinate semialdehyde + NAD+ + H2O <=> Succinate + NADH + H+ (R00713, EC 1.2.1.16). Catalysed by succinate-semialdehyde dehydrogenase / glutarate-semialdehyde dehydrogenase: Ppha_2399.
Succinate semialdehyde <=> Succinate. Succinate semialdehyde + NADP+ + H2O <=> Succinate + NADPH + H+ (R00714, EC 1.2.1.16, 1.2.1.79). Catalysed by succinate-semialdehyde dehydrogenase / glutarate-semialdehyde dehydrogenase: Ppha_2399.
Oxaloacetate <=> Phosphoenolpyruvate. GTP + Oxaloacetate <=> GDP + Phosphoenolpyruvate + CO2 (R00431, EC 4.1.1.32). Catalysed by phosphoenolpyruvate carboxykinase (GTP): Ppha_0050.
Oxaloacetate <=> Phosphoenolpyruvate. ITP + Oxaloacetate <=> IDP + Phosphoenolpyruvate + CO2 (R00726, EC 4.1.1.32). Catalysed by phosphoenolpyruvate carboxykinase (GTP): Ppha_0050.
L-Glutamate <=> L-Glutamine. 2 L-Glutamate + NADP+ <=> L-Glutamine + 2-Oxoglutarate + NADPH + H+ (R00114, EC 1.4.1.13). Catalysed by glutamate synthase (NADPH) large chain: Ppha_0781; glutamate synthase (NADPH) small chain: Ppha_0493, Ppha_0782.
2-Oxoglutarate <=> Succinyl-CoA. 2-Oxoglutarate + CoA + NAD+ <=> Succinyl-CoA + CO2 + NADH + H+ (R08549, EC 1.2.1.105). Catalysed by 2-oxoglutarate dehydrogenase E1 component: Ppha_2010; dihydrolipoyl dehydrogenase: Ppha_1797, Ppha_2012; 2-oxoglutarate dehydrogenase E2 component (dihydrolipoamide succinyltransferase): Ppha_2011.
L-Glutamate <=> L-Glutamyl-tRNA(Glu). tRNA(Glu) + L-Glutamate + ATP <=> L-Glutamyl-tRNA(Glu) + Diphosphate + AMP (R05578, EC 6.1.1.17). Catalysed by glutamyl-tRNA synthetase: Ppha_0464.
L-Glutamyl-tRNA(Glu) <=> (S)-4-Amino-5-oxopentanoate. L-Glutamyl-tRNA(Glu) + NADPH + H+ <=> (S)-4-Amino-5-oxopentanoate + tRNA(Glu) + NADP+ (R04109, EC 1.2.1.70). Catalysed by glutamyl-tRNA reductase: Ppha_0951.
(S)-4-Amino-5-oxopentanoate <=> 5-Aminolevulinate. 5-Aminolevulinate <=> (S)-4-Amino-5-oxopentanoate (R02272, EC 5.4.3.8). Catalysed by glutamate-1-semialdehyde 2,1-aminomutase: Ppha_2800.
5-Aminolevulinate <=> Porphobilinogen. 2 5-Aminolevulinate <=> Porphobilinogen + 2 H2O (R00036, EC 4.2.1.24). Catalysed by porphobilinogen synthase: Ppha_0943.
Porphobilinogen <=> Hydroxymethylbilane. 4 Porphobilinogen + H2O <=> Hydroxymethylbilane + 4 Ammonia (R00084, EC 2.5.1.61). Catalysed by hydroxymethylbilane synthase: Ppha_0950.
Hydroxymethylbilane <=> Uroporphyrinogen III. Hydroxymethylbilane <=> Uroporphyrinogen III + H2O (R03165, EC 4.2.1.75). Catalysed by uroporphyrinogen-III synthase: Ppha_0949.
Uroporphyrinogen III <=> Precorrin 2. 2 S-Adenosyl-L-methionine + Uroporphyrinogen III <=> 2 S-Adenosyl-L-homocysteine + Precorrin 2 (R03194, EC 2.1.1.107). Catalysed by uroporphyrin-III C-methyltransferase: Ppha_2306.
3-Phospho-D-glycerate <=> 3-Phosphonooxypyruvate. 3-Phospho-D-glycerate + NAD+ <=> 3-Phosphonooxypyruvate + NADH + H+ (R01513, EC 1.1.1.95). Catalysed by D-3-phosphoglycerate dehydrogenase / 2-oxoglutarate reductase: Ppha_1520.
Glycerone phosphate <=> Methylglyoxal. Glycerone phosphate <=> Methylglyoxal + Orthophosphate (R01016, EC 4.2.3.3). Catalysed by methylglyoxal synthase: Ppha_1252.
D-Fructose 6-phosphate <=> D-Erythrose 4-phosphate. D-Fructose 6-phosphate + Orthophosphate <=> Acetyl phosphate + D-Erythrose 4-phosphate + H2O (R00761, EC 4.1.2.22). Catalysed by xylulose-5-phosphate/fructose-6-phosphate phosphoketolase: Ppha_1914.
D-Ribose 5-phosphate <=> 5-Phospho-alpha-D-ribose 1-diphosphate. ATP + D-Ribose 5-phosphate <=> AMP + 5-Phospho-alpha-D-ribose 1-diphosphate (R01049, EC 2.7.6.1). Catalysed by ribose-phosphate pyrophosphokinase: Ppha_1642.
Glutaconyl-1-CoA <=> Crotonoyl-CoA. Glutaconyl-1-CoA <=> Crotonoyl-CoA + CO2 (R03028, EC 1.3.8.6, 7.2.4.5). Catalysed by carboxybiotin decarboxylase: Ppha_0944; glutaconyl-CoA/methylmalonyl-CoA decarboxylase subunit gamma: Ppha_0945; glutaconyl-CoA/methylmalonyl-CoA decarboxylase subunit delta: Ppha_0946.
L-Serine <=> O-Acetyl-L-serine. L-Serine + Acetyl-CoA <=> O-Acetyl-L-serine + CoA (R00586, EC 2.3.1.30). Catalysed by serine O-acetyltransferase: Ppha_0941, Ppha_1005, Ppha_1012.
Hydrogen sulfide + O-Acetyl-L-serine <=> Acetate + L-Cysteine. O-Acetyl-L-serine + Hydrogen sulfide <=> L-Cysteine + Acetate (R00897, EC 2.5.1.47). Catalysed by cysteine synthase: Ppha_0921, Ppha_2000.
L-Serine <=> 5,10-Methylenetetrahydromethanopterin. L-Serine + 5,6,7,8-Tetrahydromethanopterin <=> 5,10-Methylenetetrahydromethanopterin + Glycine + H2O (R09099, EC 2.1.2.1). Catalysed by glycine hydroxymethyltransferase: Ppha_0727.
2-Phospho-D-glycerate <=> 3-Phospho-D-glycerate (R01518, EC 5.4.2.11). Catalysed by 2,3-bisphosphoglycerate-dependent phosphoglycerate mutase: Ppha_0780.
alpha-D-Glucose 6-phosphate <=> beta-D-Fructose 6-phosphate (R02740, EC 5.3.1.9). Catalysed by glucose-6-phosphate isomerase: Ppha_1515.
Methylamine <=> N-Methyl-L-glutamate. Methylamine + L-Glutamate <=> Ammonia + N-Methyl-L-glutamate (R01586, EC 2.1.1.21). Catalysed by methylamine---glutamate N-methyltransferase subunit C: Ppha_0954.
L-Aspartate 4-semialdehyde <=> (2S,4S)-4-Hydroxy-2,3,4,5-tetrahydrodipicolinate. L-Aspartate 4-semialdehyde + Pyruvate <=> (2S,4S)-4-Hydroxy-2,3,4,5-tetrahydrodipicolinate + H2O (R10147, EC 4.3.3.7). Catalysed by 4-hydroxy-tetrahydrodipicolinate synthase: Ppha_0699.
Ammonia <=> L-Glutamine. ATP + L-Glutamate + Ammonia <=> ADP + Orthophosphate + L-Glutamine (R00253, EC 6.3.1.2). Catalysed by glutamine synthetase: Ppha_1767.
3'-Phosphoadenylyl sulfate <=> Adenylyl sulfate. 3'-Phosphoadenylyl sulfate + H2O <=> Adenylyl sulfate + Orthophosphate (R00508, EC 3.1.3.7). Catalysed by bifunctional oligoribonuclease and PAP phosphatase NrnA: Ppha_1506.
O-Succinyl-L-homoserine + Hydrogen sulfide <=> L-Homocysteine + Succinate (R01288, EC 2.5.1.48). Catalysed by cystathionine gamma-synthase: Ppha_2001, Ppha_2110.
Hydrogen sulfide <=> Polysulfide. n Hydrogen sulfide + n Quinone <=> Polysulfide + n Hydroquinone (R10152, EC 1.8.5.4). Catalysed by sulfide:quinone oxidoreductase: Ppha_1347.
Nitrogen <=> Ammonia. 16 ATP + Nitrogen + 8 Reduced ferredoxin + 8 H+ + 16 H2O <=> 16 Orthophosphate + 16 ADP + 8 Oxidized ferredoxin + 2 Ammonia + Hydrogen (R05185, EC 1.18.6.1). Catalysed by nitrogenase molybdenum-iron protein alpha chain: Ppha_1952; nitrogenase iron protein NifH: Ppha_1949; nitrogenase molybdenum-iron protein beta chain: Ppha_1953.
Thiosulfate <=> Hydrogen sulfide. Thiosulfate + Menaquinol <=> Sulfite + Hydrogen sulfide + Menaquinone (R10149, EC 1.8.5.5). Catalysed by thiosulfate reductase / polysulfide reductase chain A: Ppha_0912.
UDP-glucose <=> UDP-glucuronate. UDP-glucose + H2O + 2 NAD+ <=> UDP-glucuronate + 2 NADH + 2 H+ (R00286, EC 1.1.1.22). Catalysed by UDPglucose 6-dehydrogenase: Ppha_1502.
Trithionate <=> HSO3-. Trithionate + HO- + NAD+ + 2 H2O <=> 3 HSO3- + NADH + H+ (R00295, EC 1.8.1.22). Catalysed by dissimilatory sulfite reductase alpha subunit: Ppha_2321; dissimilatory sulfite reductase beta subunit: Ppha_2320; dissimilatory sulfite reductase flavoprotein subunit: Ppha_2319.
O-Phospho-L-serine <=> L-Serine. O-Phospho-L-serine + H2O <=> L-Serine + Orthophosphate (R00582, EC 3.1.3.3). Catalysed by phosphoserine phosphatase: Ppha_2664.
D-Fructose 1-phosphate <=> Glycerone phosphate. D-Fructose 1-phosphate <=> Glycerone phosphate + D-Glyceraldehyde (R02568, EC 4.1.2.13). Catalysed by fructose-bisphosphate aldolase, class II: Ppha_1362.
D-Glucose 1-phosphate <=> alpha-D-Glucose. D-Glucose 1-phosphate + H2O <=> alpha-D-Glucose + Orthophosphate (R00947, EC 3.1.3.10). Catalysed by glucose-1-phosphatase: Ppha_1044.
beta-D-Glucose <=> D-Glucono-1,5-lactone. beta-D-Glucose + NAD+ <=> D-Glucono-1,5-lactone + NADH + H+ (R01520, EC 1.1.1.47). Catalysed by glucose 1-dehydrogenase: Ppha_2333.
beta-D-Glucose <=> D-Glucono-1,5-lactone. beta-D-Glucose + NADP+ <=> D-Glucono-1,5-lactone + NADPH + H+ (R01521, EC 1.1.1.47). Catalysed by glucose 1-dehydrogenase: Ppha_2333.
beta-D-Glucose <=> beta-D-Glucose 6-phosphate. ATP + beta-D-Glucose <=> ADP + beta-D-Glucose 6-phosphate (R01600, EC 2.7.1.2). Catalysed by glucokinase: Ppha_0335.
alpha-D-Glucose <=> alpha-D-Glucose 6-phosphate. ATP + alpha-D-Glucose <=> ADP + alpha-D-Glucose 6-phosphate (R01786, EC 2.7.1.2). Catalysed by glucokinase: Ppha_0335.
Benzoyl phosphate <=> Benzoate. Benzoyl phosphate + H2O <=> Benzoate + Orthophosphate (R01421, EC 3.6.1.7). Catalysed by acylphosphatase: Ppha_0920.
L-Homoserine <=> O-Phospho-L-homoserine. ATP + L-Homoserine <=> ADP + O-Phospho-L-homoserine (R01771, EC 2.7.1.39). Catalysed by homoserine kinase: Ppha_2706.
O-Phospho-L-homoserine <=> L-Threonine. O-Phospho-L-homoserine + H2O <=> L-Threonine + Orthophosphate (R01466, EC 4.2.3.1). Catalysed by threonine synthase: Ppha_2707.
L-Homoserine <=> L-Aspartate 4-semialdehyde. L-Homoserine + NAD+ <=> L-Aspartate 4-semialdehyde + NADH + H+ (R01773, EC 1.1.1.3). Catalysed by bifunctional aspartokinase / homoserine dehydrogenase 1: Ppha_2703.
L-Homoserine <=> L-Aspartate 4-semialdehyde. L-Homoserine + NADP+ <=> L-Aspartate 4-semialdehyde + NADPH + H+ (R01775, EC 1.1.1.3). Catalysed by bifunctional aspartokinase / homoserine dehydrogenase 1: Ppha_2703.
L-Homoserine <=> O-Succinyl-L-homoserine. Succinyl-CoA + L-Homoserine <=> CoA + O-Succinyl-L-homoserine (R01777, EC 2.3.1.46). Catalysed by homoserine O-acetyltransferase/O-succinyltransferase: Ppha_0930.
LL-2,6-Diaminoheptanedioate <=> meso-2,6-Diaminoheptanedioate (R02735, EC 5.1.1.7). Catalysed by diaminopimelate epimerase: Ppha_2694.
meso-2,6-Diaminoheptanedioate <=> L-Lysine. meso-2,6-Diaminoheptanedioate <=> L-Lysine + CO2 (R00451, EC 4.1.1.20). Catalysed by diaminopimelate decarboxylase: Ppha_1648.
D-Fructose <=> D-Fructose 1-phosphate. Protein N(pi)-phospho-L-histidine + D-Fructose <=> Protein histidine + D-Fructose 1-phosphate (R03232, EC 2.7.1.202). Catalysed by fructose PTS system EIIA component: Ppha_0392.
D-Allose 6-phosphate <=> D-Allulose 6-phosphate (R09030, EC 5.3.1.6). Catalysed by ribose 5-phosphate isomerase B: Ppha_1359.
2,3,4,5-Tetrahydrodipicolinate <=> (2S,4S)-4-Hydroxy-2,3,4,5-tetrahydrodipicolinate. 2,3,4,5-Tetrahydrodipicolinate + NAD+ + H2O <=> (2S,4S)-4-Hydroxy-2,3,4,5-tetrahydrodipicolinate + NADH + H+ (R04198, EC 1.17.1.8). Catalysed by 4-hydroxy-tetrahydrodipicolinate reductase: Ppha_2437.
2,3,4,5-Tetrahydrodipicolinate <=> (2S,4S)-4-Hydroxy-2,3,4,5-tetrahydrodipicolinate. 2,3,4,5-Tetrahydrodipicolinate + NADP+ + H2O <=> (2S,4S)-4-Hydroxy-2,3,4,5-tetrahydrodipicolinate + NADPH + H+ (R04199, EC 1.17.1.8). Catalysed by 4-hydroxy-tetrahydrodipicolinate reductase: Ppha_2437.
2,3,4,5-Tetrahydrodipicolinate <=> N-Succinyl-2-L-amino-6-oxoheptanedioate. Succinyl-CoA + 2,3,4,5-Tetrahydrodipicolinate + H2O <=> CoA + N-Succinyl-2-L-amino-6-oxoheptanedioate (R04365, EC 2.3.1.117). Catalysed by 2,3,4,5-tetrahydropyridine-2,6-dicarboxylate N-succinyltransferase: Ppha_0026.
N-Succinyl-LL-2,6-diaminoheptanedioate <=> N-Succinyl-2-L-amino-6-oxoheptanedioate. N-Succinyl-LL-2,6-diaminoheptanedioate + 2-Oxoglutarate <=> N-Succinyl-2-L-amino-6-oxoheptanedioate + L-Glutamate (R04475, EC 2.6.1.17). Catalysed by acetylornithine/N-succinyldiaminopimelate aminotransferase: Ppha_0734.
Chloroacetaldehyde <=> Chloroacetic acid. Chloroacetaldehyde + NAD+ + H2O <=> Chloroacetic acid + NADH + H+ (R05286, EC 1.2.1.3). Catalysed by aldehyde dehydrogenase (NAD+): Ppha_2489.
trans-3-Chloroallyl aldehyde <=> trans-3-Chloroacrylic acid. trans-3-Chloroallyl aldehyde + H2O <=> trans-3-Chloroacrylic acid + 2 H+ (R05237, EC 1.2.1.3). Catalysed by aldehyde dehydrogenase (NAD+): Ppha_2489.
cis-3-Chloroallyl aldehyde <=> cis-3-Chloroacrylic acid. cis-3-Chloroallyl aldehyde + H2O <=> cis-3-Chloroacrylic acid + 2 H+ (R05238, EC 1.2.1.3). Catalysed by aldehyde dehydrogenase (NAD+): Ppha_2489.
2,4-Diamino-6-nitrotoluene <=> 2,4-Diamino-6-hydroxylaminotoluene (R08034, EC 1.12.99.6). Catalysed by hydrogenase large subunit: Ppha_1861; hydrogenase small subunit: Ppha_1862.
2,4-Diamino-6-hydroxylaminotoluene <=> 2,4,6-Triaminotoluene (R08035, EC 1.8.1.22). Catalysed by dissimilatory sulfite reductase alpha subunit: Ppha_2321; dissimilatory sulfite reductase beta subunit: Ppha_2320; dissimilatory sulfite reductase flavoprotein subunit: Ppha_2319.

This pathway is Microbial metabolism in diverse environments - Pelodictyon phaeoclathratiforme.
KEGG pathway pph01120
Class: Pathway map

## Modules complete in this genome
Pentose phosphate pathway (Pentose phosphate cycle) (M00004)
Pentose phosphate pathway, oxidative phase, glucose-6P => ribulose-5P (M00006)
Pentose phosphate pathway, non-oxidative phase, fructose-6P => ribose-5P (M00007)
Reductive citrate cycle (Arnon-Buchanan cycle) (M00173)
Sulfur oxidation, SOX system, thiosulfate => sulfate (M00595)
CAM (Crassulacean acid metabolism), dark (M00168)
Nitrogen fixation, nitrogen => ammonia (M00175)
Sulfide oxidation, sulfide => sulfur (M00985)

## Related pathways
Glycolysis / Gluconeogenesis; Citrate cycle (TCA cycle); Pentose phosphate pathway; Pentose and glucuronate interconversions; Fructose and mannose metabolism; Ascorbate and aldarate metabolism; Purine metabolism; Glycine, serine and threonine metabolism; Lysine biosynthesis; Lysine degradation; Tyrosine metabolism; Phenylalanine metabolism; Inositol phosphate metabolism; Pyruvate metabolism; Chloroalkane and chloroalkene degradation; Glyoxylate and dicarboxylate metabolism; Nitrotoluene degradation; Methane metabolism; Carbon fixation by Calvin cycle; Other carbon fixation pathways; Vitamin B6 metabolism; Nicotinate and nicotinamide metabolism; Nitrogen metabolism; Sulfur metabolism
